A KEGG organism pathway
Organism: Rhodococcus sp. WAY2 (Prokaryotes > Bacteria > Actinomycetota > Rhodococcus)
Genes are placed on KEGG's reference pathway by orthology. The organism may not use every step.
Only part of this genome's gene assignments is listed here.

[Reactions]
* OPC8-CoA => trans-2-Enoyl-OPC8-CoA. OPC8-CoA + FAD <=> trans-2-Enoyl-OPC8-CoA + FADH2 (R07888, EC 1.3.3.6). Catalysed by acyl-CoA oxidase: acx (GFS60_01700).
* 3-Oxo-OPC8-CoA => OPC6-CoA. OPC6-CoA + Acetyl-CoA <=> CoA + 3-Oxo-OPC8-CoA (R07891, EC 2.3.1.16). Catalysed by acetyl-CoA acyltransferase: fadA (GFS60_01008), fadA (GFS60_05950), GFS60_06096, GFS60_07068.
* OPC6-CoA => trans-2-Enoyl-OPC6-CoA. OPC6-CoA + FAD <=> trans-2-Enoyl-OPC6-CoA + FADH2 (R07892, EC 1.3.3.6). Catalysed by acyl-CoA oxidase: acx.
* 3-Oxo-OPC6-CoA => OPC4-CoA. OPC4-CoA + Acetyl-CoA <=> CoA + 3-Oxo-OPC6-CoA (R07895, EC 2.3.1.16). Catalysed by acetyl-CoA acyltransferase: fadA, GFS60_06096, GFS60_07068.
* OPC4-CoA => trans-2-Enoyl-OPC4-CoA. OPC4-CoA + FAD <=> trans-2-Enoyl-OPC4-CoA + FADH2 (R07896, EC 1.3.3.6). Catalysed by acyl-CoA oxidase: acx.
* 3-Oxo-OPC4-CoA => (+)-7-Isojasmonic acid CoA. (+)-7-Isojasmonic acid CoA + Acetyl-CoA <=> CoA + 3-Oxo-OPC4-CoA (R07899, EC 2.3.1.16). Catalysed by acetyl-CoA acyltransferase: fadA, GFS60_06096, GFS60_07068.

The pathway described above: alpha-Linolenic acid metabolism - Rhodococcus sp. WAY2
KEGG pathway rhwy00592
Class: Metabolism > Lipid metabolism
